AGORA2 Bacteroides fragilis 3 1 12: Ubiquinone and other terpenoid-quinone biosynthesis
Organism: Bacteroides fragilis 3 1 12
18 reactions and 12 genes.

- chorismate <=> Isochorismate in the cytosol. isochorismate synthase (EC 5.4.99.6), encoded by 457424.5.2152.peg.
- 2-Oxoglutarate + proton + Isochorismate <=> 2-Succinyl-6-hydroxy-2,4-cyclohexadiene-1-carboxylate + Carbon dioxide + Pyruvate in the cytosol. 2 succinyl 6 hydroxy 2 4 cyclohexadiene 1 carboxylate synthase (EC 4.2.99.20, 2.2.1.9), no gene assigned.
- 2-Succinyl-6-hydroxy-2,4-cyclohexadiene-1-carboxylate => Water + o-Succinylbenzoate in the cytosol. O-succinylbenzoate-CoA synthase (EC 4.2.1.-), encoded by 457424.5.2156.peg.
- ATP + Coenzyme A + o-Succinylbenzoate => AMP + Diphosphate + O-Succinylbenzoyl-CoA in the cytosol. o-succinylbenzoate-CoA ligase (EC 6.2.1.26), encoded by 457424.5.2157.peg.
- proton + O-Succinylbenzoyl-CoA => 1,4-Dihydroxy-2-naphthoyl-CoA + Water in the cytosol. 1,4-dihydroxy-2-naphthoyl-CoA synthase, no gene assigned.
- 1,4-Dihydroxy-2-naphthoyl-CoA + Water => Coenzyme A + 1,4-Dihydroxy-2-naphthoate + proton in the cytosol. 1,4-dihydroxy-2-naphthoyl-CoA hydrolase, no gene assigned.
- 1,4-Dihydroxy-2-naphthoate + Phytyl diphosphate <=> Carbon dioxide + Demethylphylloquinone + proton + Diphosphate in the cytosol. 1,4-dihydroxy-2-naphthoate octaprenyltransferase (EC 2.5.1.74), encoded by 457424.5.peg.3914.
- S-Adenosyl-L-methionine + Demethylphylloquinone <=> S-Adenosyl-L-homocysteine + proton + phylloquinone in the cytosol. 2-heptaprenyl-1,4-naphthoquinone methyltransferase (EC 2.1.1.163) (EC 2.1.1.-), encoded by 457424.5.peg.1816 or 457424.5.peg.1816 or 457424.5.peg.2284.
- S-Adenosyl-L-homocysteine + Menaquinol 7 + Nicotinamide adenine dinucleotide phosphate => 2-Demethylmenaquinone 7 + S-Adenosyl-L-methionine + Nicotinamide adenine dinucleotide phosphate - reduced in the cytosol. S-adenosylmethione,2-demthylmenaquinone methyltransferase (menaquinone 7), no gene assigned.
- 2-Demethylmenaquinone 7 + Carbon dioxide + Nicotinamide adenine dinucleotide - reduced + Diphosphate => 1,4-Dihydroxy-2-naphthoate + all-trans-Heptaprenyl diphosphate + Nicotinamide adenine dinucleotide in the cytosol. 1,4-dihydroxy-2-naphthoate polyprenyltransferase (EC 2.5.1.74), no gene assigned.
- 1,4-Dihydroxy-2-naphthoate + all-trans-Octaprenyl diphosphate => 2-Demethylmenaquinone 8 + Carbon dioxide + proton + Diphosphate in the cytosol. 1,4-dihydroxy-2-naphthoate octaprenyltransferase, encoded by 457424.5.3914.peg.
- 2-Demethylmenaquinone 8 + S-Adenosyl-L-methionine <=> S-Adenosyl-L-homocysteine + proton + Menaquinone 8 in the cytosol. S-adenosylmethione:2-demthylmenaquinone methyltransferase (menaquinone 8), encoded by 457424.5.1816.peg.
- S-Adenosyl-L-methionine + 2-Octaprenyl-3-methyl-5-hydroxy-6-methoxy-1,4-benzoquinone <=> S-Adenosyl-L-homocysteine + Ubiquinone-8 in the cytosol. 3-demethylubiquinone-9 3-o-methyltransferase (EC 2.1.1.64), encoded by 457424.5.2872_11.peg or 457424.5.2872_11.peg.
- 1,4-Dihydroxy-2-naphthoate + proton + all-trans-Octaprenyl diphosphate => 2-Demethylmenaquinol 8 + Carbon dioxide + Diphosphate in the cytosol. 1,4-dihydroxy-2-naphthoate octaprenyltransferase (EC 2.5.1.74), encoded by 457424.5.peg.3914.
- 2-Octaprenyl-6-hydroxyphenol + S-Adenosyl-L-methionine => 2-Octaprenyl-6-methoxyphenol + S-Adenosyl-L-homocysteine + proton in the cytosol. 2-octaprenyl-6-hydroxyphenol methylase (EC 2.1.1.222, 2.1.1.64), encoded by 457424.5.2872_11.peg or 457424.5.2872_11.peg.
- O-Succinylbenzoyl-CoA => Coenzyme A + 1,4-Dihydroxy-2-naphthoate in the cytosol. naphthoate synthase (EC 4.1.3.36), encoded by 457424.5.2155.peg.
- 2-Oxoglutarate + proton + Isochorismate => 2-Succinyl-5-enolpyruvyl-6-hydroxy-3-cyclohexene-1-carboxylate + Carbon dioxide in the cytosol. 2-succinyl-5-enolpyruvyl-6-hydroxy-3-cyclohexene-1-carboxylic-acid synthase (EC 2.2.1.9), encoded by 457424.5.2153.peg.
- 2-Succinyl-5-enolpyruvyl-6-hydroxy-3-cyclohexene-1-carboxylate => 2-Succinyl-6-hydroxy-2,4-cyclohexadiene-1-carboxylate + Pyruvate in the cytosol. 2-succinyl-6-hydroxy-2,4-cyclohexadiene-1-carboxylate synthase (EC 4.2.99.20), encoded by 457424.5.2151.peg.